2-Oxocarboxylic acid metabolism - Streptococcus suis P1/7 (serotype 2)
KEGG pathway ssi01210
Organism: Streptococcus suis P1/7 (serotype 2) (Prokaryotes > Bacteria > Bacilli > Streptococcus)
The steps and any description are KEGG's general ones. This genome's genes are matched to them by orthology.
Class: Pathway map

[Valine/isoleucine biosynthesis, pyruvate => valine / 2-oxobutanoate => isoleucine (module M00019, complete in this genome)]
1. Pyruvate => (S)-2-Acetolactate. (S)-2-Acetolactate + CO2 <=> 2 Pyruvate (R00226, EC 2.2.1.6). Catalysed by acetolactate synthase I/II/III large subunit: alsS (SSU1682); acetolactate synthase I/III small subunit: ilvH (SSU1681).
2. (S)-2-Acetolactate <=> 3-Hydroxy-3-methyl-2-oxobutanoic acid (R05071, EC 1.1.1.86). Catalysed by ketol-acid reductoisomerase: ilvC (SSU1680).
3. 3-Hydroxy-3-methyl-2-oxobutanoic acid => (R)-2,3-Dihydroxy-3-methylbutanoate. (R)-2,3-Dihydroxy-3-methylbutanoate + NADP+ <=> 3-Hydroxy-3-methyl-2-oxobutanoic acid + NADPH + H+ (R04440, EC 1.1.1.86). Catalysed by ketol-acid reductoisomerase: ilvC.
- Alternative to steps 2-3: (S)-2-Acetolactate => (R)-2,3-Dihydroxy-3-methylbutanoate. (R)-2,3-Dihydroxy-3-methylbutanoate + NADP+ <=> (S)-2-Acetolactate + NADPH + H+ (R04439, EC 1.1.1.86). Catalysed by ketol-acid reductoisomerase: ilvC.
4. (R)-2,3-Dihydroxy-3-methylbutanoate => 3-Methyl-2-oxobutanoic acid. (R)-2,3-Dihydroxy-3-methylbutanoate <=> 3-Methyl-2-oxobutanoic acid + H2O (R04441, EC 4.2.1.9). Catalysed by dihydroxy-acid dehydratase: ilvD (SSU1686).
5. 3-Methyl-2-oxobutanoic acid <=> L-Valine. L-Valine + 2-Oxoglutarate <=> 3-Methyl-2-oxobutanoic acid + L-Glutamate (R01214, EC 2.6.1.42). Catalysed by branched-chain amino acid aminotransferase: SSU0719.
6. New starting compound: 2-Oxobutanoate => (S)-2-Aceto-2-hydroxybutanoate. Pyruvate + 2-Oxobutanoate <=> (S)-2-Aceto-2-hydroxybutanoate + CO2 (R08648, EC 2.2.1.6). Catalysed by acetolactate synthase I/II/III large subunit: alsS; acetolactate synthase I/III small subunit: ilvH.
7. (S)-2-Aceto-2-hydroxybutanoate <=> (R)-3-Hydroxy-3-methyl-2-oxopentanoate (R05069, EC 1.1.1.86). Catalysed by ketol-acid reductoisomerase: ilvC.
8. (R)-3-Hydroxy-3-methyl-2-oxopentanoate => (R)-2,3-Dihydroxy-3-methylpentanoate. (R)-2,3-Dihydroxy-3-methylpentanoate + NADP+ <=> (R)-3-Hydroxy-3-methyl-2-oxopentanoate + NADPH + H+ (R05068, EC 1.1.1.86). Catalysed by ketol-acid reductoisomerase: ilvC.
9. (R)-2,3-Dihydroxy-3-methylpentanoate => (S)-3-Methyl-2-oxopentanoic acid. (R)-2,3-Dihydroxy-3-methylpentanoate <=> (S)-3-Methyl-2-oxopentanoic acid + H2O (R05070, EC 4.2.1.9). Catalysed by dihydroxy-acid dehydratase: ilvD.
10. (S)-3-Methyl-2-oxopentanoic acid <=> L-Isoleucine. L-Isoleucine + 2-Oxoglutarate <=> (S)-3-Methyl-2-oxopentanoic acid + L-Glutamate (R02199, EC 2.6.1.42). Catalysed by branched-chain amino acid aminotransferase: SSU0719.

[Citrate cycle, first carbon oxidation, oxaloacetate => 2-oxoglutarate (module M00010, complete in this genome)]
1. Oxaloacetate + Acetyl-CoA => Citrate. Citrate + CoA <=> Acetyl-CoA + H2O + Oxaloacetate (R00351, EC 2.3.3.1, 2.3.3.5). Catalysed by citrate synthase: citZ (SSU1041).
2. Citrate => Isocitrate. Citrate <=> cis-Aconitate + H2O (R01325, EC 4.2.1.3). Catalysed by aconitate hydratase: acnA (SSU1042). Then: Isocitrate <=> cis-Aconitate + H2O (R01900, EC 4.2.1.3). Catalysed by aconitate hydratase: acnA. Alternatively: Citrate <=> Isocitrate (R01324, EC 4.2.1.3). Catalysed by aconitate hydratase: acnA.
3. Isocitrate => 2-Oxoglutarate. Isocitrate + NADP+ <=> Oxalosuccinate + NADPH + H+ (R01899, EC 1.1.1.42). Catalysed by isocitrate dehydrogenase: icd (SSU1040). Then: Oxalosuccinate <=> 2-Oxoglutarate + CO2 (R00268, EC 1.1.1.42). Catalysed by isocitrate dehydrogenase: icd. Alternatively: Isocitrate + NADP+ <=> 2-Oxoglutarate + CO2 + NADPH + H+ (R00267, EC 1.1.1.42). Catalysed by isocitrate dehydrogenase: icd.

[Leucine biosynthesis, 2-oxoisovalerate => 2-oxoisocaproate (module M00432, complete in this genome)]
1. 3-Methyl-2-oxobutanoic acid + Acetyl-CoA => alpha-Isopropylmalate. alpha-Isopropylmalate + CoA <=> Acetyl-CoA + 3-Methyl-2-oxobutanoic acid + H2O (R01213, EC 2.3.3.13). Catalysed by 2-isopropylmalate synthase: leuA (SSU1741).
2. alpha-Isopropylmalate => (2R,3S)-3-Isopropylmalate. alpha-Isopropylmalate <=> 2-Isopropylmaleate + H2O (R03968, EC 4.2.1.33). Catalysed by 3-isopropylmalate/(R)-2-methylmalate dehydratase large subunit: leuC (SSU1739); 3-isopropylmalate/(R)-2-methylmalate dehydratase small subunit: leuD (SSU1738). Then: (2R,3S)-3-Isopropylmalate <=> 2-Isopropylmaleate + H2O (R04001, EC 4.2.1.33). Catalysed by 3-isopropylmalate/(R)-2-methylmalate dehydratase large subunit: leuC; 3-isopropylmalate/(R)-2-methylmalate dehydratase small subunit: leuD.
3. (2R,3S)-3-Isopropylmalate => 4-Methyl-2-oxopentanoate. (2R,3S)-3-Isopropylmalate + NAD+ <=> (2S)-2-Isopropyl-3-oxosuccinate + NADH + H+ (R04426, EC 1.1.1.85). Catalysed by 3-isopropylmalate dehydrogenase: leuB (SSU1740). Then: 4-Methyl-2-oxopentanoate + CO2 <=> (2S)-2-Isopropyl-3-oxosuccinate (R01652). Non-enzymatic.

[Isoleucine biosynthesis, pyruvate => 2-oxobutanoate (module M00535, partly present)]
1. Pyruvate => (R)-2-Methylmalate. Reaction R07399. No gene is listed for this step.
2. (R)-2-Methylmalate => 2-Methylmaleate. (R)-2-Methylmalate <=> 2-Methylmaleate + H2O (R03896, EC 4.2.1.35). Catalysed by 3-isopropylmalate/(R)-2-methylmalate dehydratase large subunit: leuC; 3-isopropylmalate/(R)-2-methylmalate dehydratase small subunit: leuD.
3. 2-Methylmaleate => D-erythro-3-Methylmalate. 2-Methylmaleate + H2O <=> D-erythro-3-Methylmalate (R03898, EC 4.2.1.35). Catalysed by 3-isopropylmalate/(R)-2-methylmalate dehydratase large subunit: leuC; 3-isopropylmalate/(R)-2-methylmalate dehydratase small subunit: leuD.
4. D-erythro-3-Methylmalate => 2-Oxobutanoate. 2-Oxobutanoate + CO2 + NADH + H+ <=> D-erythro-3-Methylmalate + NAD+ (R00994, EC 1.1.1.85). Catalysed by 3-isopropylmalate dehydrogenase: leuB.

[Further reactions]
- L-Aspartate => 4-Phospho-L-aspartate. ATP + L-Aspartate <=> ADP + 4-Phospho-L-aspartate (R00480, EC 2.7.2.4). Catalysed by aspartate kinase: SSU1611.
- 4-Phospho-L-aspartate => L-Aspartate 4-semialdehyde. L-Aspartate 4-semialdehyde + Orthophosphate + NADP+ <=> 4-Phospho-L-aspartate + NADPH + H+ (R02291, EC 1.2.1.11). Catalysed by aspartate-semialdehyde dehydrogenase: asd (SSU0671).
- 2-Oxoglutarate <=> L-Glutamate. L-Alanine + 2-Oxoglutarate <=> Pyruvate + L-Glutamate (R00258, EC 2.6.1.2). Catalysed by alanine-synthesizing transaminase: SSU0319.
- 2-Oxoglutarate => Succinyl-CoA. 2-Oxoglutarate + CoA + NAD+ <=> Succinyl-CoA + CO2 + NADH + H+ (R08549, EC 1.2.1.105). Catalysed by dihydrolipoyl dehydrogenase: acoL (SSU1634).
- 2-Oxoadipate => Glutaryl-CoA. 2-Oxoadipate + CoA + NAD+ <=> Glutaryl-CoA + CO2 + NADH + H+ (R01933, EC 1.2.1.-). Catalysed by dihydrolipoyl dehydrogenase: acoL.
- Pyruvate => Acetyl-CoA. Pyruvate + CoA + NAD+ <=> Acetyl-CoA + CO2 + NADH + H+ (R00209, EC 1.2.1.104). Catalysed by pyruvate dehydrogenase E1 component subunit alpha: pdhA (SSU1637); pyruvate dehydrogenase E1 component subunit beta: pdhB (SSU1636); dihydrolipoyl dehydrogenase: acoL; pyruvate dehydrogenase E2 component (dihydrolipoyllysine-residue acetyltransferase): pdhC (SSU1635).
- (S)-2-Acetolactate => (R)-Acetoin. (S)-2-Acetolactate <=> (R)-Acetoin + CO2 (R02948, EC 4.1.1.5). Catalysed by acetolactate decarboxylase: aldB (SSU1312).
- 3-Methyl-2-oxobutanoic acid => 2-Methylpropanoyl-CoA. 3-Methyl-2-oxobutanoic acid + CoA + NAD+ <=> 2-Methylpropanoyl-CoA + CO2 + NADH + H+ (R01210, EC 1.2.1.25). Catalysed by dihydrolipoyl dehydrogenase: acoL.
- 2-Oxobutanoate <=> (S)-2-Aminobutanoate. (S)-2-Aminobutanoate + 2-Oxoglutarate <=> 2-Oxobutanoate + L-Glutamate (R10991, EC 2.6.1.42). Catalysed by branched-chain amino acid aminotransferase: SSU0719.
- (S)-3-Methyl-2-oxopentanoic acid => (S)-2-Methylbutanoyl-CoA. (S)-3-Methyl-2-oxopentanoic acid + CoA + NAD+ <=> (S)-2-Methylbutanoyl-CoA + CO2 + NADH + H+ (R03171, EC 1.2.1.25). Catalysed by dihydrolipoyl dehydrogenase: acoL.
- alpha-Isopropylmalate => (2R,3S)-3-Isopropylmalate. (2R,3S)-3-Isopropylmalate <=> alpha-Isopropylmalate (R10170, EC 4.2.1.33). Catalysed by 3-isopropylmalate/(R)-2-methylmalate dehydratase large subunit: leuC; 3-isopropylmalate/(R)-2-methylmalate dehydratase small subunit: leuD.
- (2R,3S)-3-Isopropylmalate => 4-Methyl-2-oxopentanoate. (2R,3S)-3-Isopropylmalate + NAD+ <=> 4-Methyl-2-oxopentanoate + CO2 + NADH + H+ (R10052, EC 1.1.1.85). Catalysed by 3-isopropylmalate dehydrogenase: leuB.
- 4-Methyl-2-oxopentanoate <=> L-Leucine. L-Leucine + 2-Oxoglutarate <=> 4-Methyl-2-oxopentanoate + L-Glutamate (R01090, EC 2.6.1.42). Catalysed by branched-chain amino acid aminotransferase: SSU0719.
- 4-Methyl-2-oxopentanoate => 3-Methylbutanoyl-CoA. 4-Methyl-2-oxopentanoate + CoA + NAD+ <=> 3-Methylbutanoyl-CoA + CO2 + NADH + H+ (R01651, EC 1.2.1.25). Catalysed by dihydrolipoyl dehydrogenase: acoL.
- 2-(2'-Methylthio)ethylmalic acid <=> 3-(2'-Methylthio)ethylmalic acid (R08620, EC 4.2.1.170). Catalysed by 3-isopropylmalate/(R)-2-methylmalate dehydratase large subunit: leuC.
- Links 2-Oxo-5-methylthiopentanoic acid and Homomethionine. 2-Oxo-5-methylthiopentanoic acid + L-Amino acid <=> Homomethionine + 2-Oxo acid (R08622, EC 2.6.1.-). Catalysed by branched-chain amino acid aminotransferase: SSU0719.
- 2-(3'-Methylthio)propylmalic acid <=> 3-(3'-Methylthio)propylmalic acid (R08624, EC 4.2.1.170). Catalysed by 3-isopropylmalate/(R)-2-methylmalate dehydratase large subunit: leuC.
- Links 2-Oxo-6-methylthiohexanoic acid and Dihomomethionine. 2-Oxo-6-methylthiohexanoic acid + L-Amino acid <=> Dihomomethionine + 2-Oxo acid (R08626, EC 2.6.1.-). Catalysed by branched-chain amino acid aminotransferase: SSU0719.
- 2-(4'-Methylthio)butylmalic acid <=> 3-(4'-Methylthio)butylmalic acid (R08628, EC 4.2.1.170). Catalysed by 3-isopropylmalate/(R)-2-methylmalate dehydratase large subunit: leuC.
- 2-(5'-Methylthio)pentylmalic acid <=> 3-(5'-Methylthio)pentylmalic acid (R08634, EC 4.2.1.170). Catalysed by 3-isopropylmalate/(R)-2-methylmalate dehydratase large subunit: leuC.
- 2-(6'-Methylthio)hexylmalic acid <=> 3-(6'-Methylthio)hexylmalic acid (R08641, EC 4.2.1.170). Catalysed by 3-isopropylmalate/(R)-2-methylmalate dehydratase large subunit: leuC.
- 2-(7'-Methylthio)heptylmalic acid <=> 3-(7'-Methylthio)heptylmalic acid (R08645, EC 4.2.1.170). Catalysed by 3-isopropylmalate/(R)-2-methylmalate dehydratase large subunit: leuC.

[Modules complete in this genome]
- Valine/isoleucine biosynthesis, pyruvate => valine / 2-oxobutanoate => isoleucine (M00019)
- Citrate cycle, first carbon oxidation, oxaloacetate => 2-oxoglutarate (M00010)
- Leucine biosynthesis, 2-oxoisovalerate => 2-oxoisocaproate (M00432)
- Pyruvate oxidation, pyruvate => acetyl-CoA (M00307)
